Lipopolysaccharide biosynthesis in Leuconostoc argentinum KCTC 3773
Subsystem of AGORA 1.03 Leuconostoc argentinum KCTC 3773, a genome-scale metabolic model of Leuconostoc argentinum KCTC 3773. It holds 3 reactions and 5 genes.

1. Glucosyltransferase IV, reversible (GLCTR4r)
   hydrogenphosphate + Sucrose <=> D-Fructose + D-Glucose 1-phosphate  (cytosol)
   Genes: g.28083.CDS.1009

2. 3-deoxy-manno-octulosonate cytidylyltransferase (KDOCT2), EC 2.7.7.38
   CTP + 3-Deoxy-D-manno-2-octulosonate => CMP-3-deoxy-D-manno-octulosonate + Diphosphate  (cytosol)
   Genes: g.28083.CDS.436

3. dTDP-4-dehydrorhamnose reductase, reversible (TDPDRRr)
   dTDP-4-dehydro-6-deoxy-L-mannose(2-) + proton + Nicotinamide adenine dinucleotide phosphate - reduced <=> dTDP-L-rhamnose + Nicotinamide adenine dinucleotide phosphate  (cytosol)
   Genes: (g.28083.CDS.1041 or g.28083.CDS.263 or g.28083.CDS.1159) or (g.28083.CDS.1159 or g.28083.CDS.263 or g.28083.CDS.1041)